# Protein export - Francisella sp. LA112445
KEGG pathway frl03060
Organism: Francisella sp. LA112445 (Prokaryotes > Bacteria > other Gammaproteobacteria > Francisella)
Genes are placed on KEGG's reference pathway by orthology. The organism may not use every step.
Class: Genetic Information Processing > Folding, sorting and degradation

[Genes]
secY (FIP56_01295): preprotein translocase subunit SecY [K03076]
secE (FIP56_09005): preprotein translocase subunit SecE [K03073]
secG (FIP56_09290): preprotein translocase subunit SecG [K03075]
secD (FIP56_04230): protein translocase subunit SecD [K03072]
secF (FIP56_04235): protein translocase subunit SecF [K03074]
yajC (FIP56_04225): preprotein translocase subunit YajC [K03210]
yidC (FIP56_00275): membrane protein insertase YidC [K03217]
secA (FIP56_05835): preprotein translocase subunit SecA [K03070; EC 7.4.2.8]
secB (FIP56_00555): protein-export chaperone SecB [K03071]
secB (FIP56_08605): protein-export chaperone SecB [K03071]
FIP56_06120: signal recognition particle protein [K03106; EC 3.6.5.4]
ffs (FIP56_08780): signal recognition particle sRNA small type [K01983]
ftsY (FIP56_09110): signal recognition particle-docking protein FtsY [K03110]
lepB (FIP56_02510): signal peptidase I [K03100; EC 3.4.21.89]
lspA (FIP56_02245): signal peptidase II [K03101; EC 3.4.23.36]
